EMBL GEMs Clostridium tyrobutyricum KCTC 5387: Anaplerotic Reactions
Organism: Clostridium tyrobutyricum KCTC 5387
3 reactions and 4 genes.
The model file names no subsystems; reactions are grouped by the subsystem or pathway that their identifiers have in BiGG, VMH, KEGG or MetaCyc, so a group may be only a fragment of its pathway.

- L-Malate + Nicotinamide adenine dinucleotide → CO2 + Nicotinamide adenine dinucleotide - reduced + Pyruvate in the cytosol. Malic enzyme (NAD) (EC 1.1.1.39), encoded by CTK_RS00465.
- H2O + Diphosphate → H+ + 2 Phosphate in the cytosol. Inorganic diphosphatase (EC 3.6.1.1), encoded by surE or ppx or CTK_RS09665.
- H2O + Inorganic triphosphate → H+ + Phosphate + Diphosphate in the cytosol. Inorganic triphosphatase (EC 3.6.1.25), encoded by surE or ppx.

Genes: CTK_RS00465, surE, ppx, CTK_RS09665